mandelate degradation I in Nostoc punctiforme
Subsystem of Nostoc-punctiforme (paromita98/RECONSTRUCTION-OF-GENOME-SCALE-METABOLIC-MODEL), a genome-scale metabolic model of Nostoc punctiforme. It holds 16 reactions and 3 genes.

1. 4-Hydroxybenzoylformate carboxy-lyase (rxn01933_c0), EC 4.1.1.7
   H+ + 4-Hydroxybenzoylformate => CO2 + p-Hydroxybenzaldehyde  (cytosol)

2. 4-hydroxybenzaldehyde:NAD+ oxidoreductase (rxn00957_c0), EC 1.2.1.28
   H2O + NAD + p-Hydroxybenzaldehyde <=> 2 H+ + NADH + 4-Hydroxybenzoate  (cytosol)
   Genes: NC_010628_1_1438448_1439881

3. 4-Hydroxybenzaldehyde:NADP+ oxidoreductase (rxn00958_c0), EC 1.2.1.7
   H2O + NADP + p-Hydroxybenzaldehyde <=> 2 H+ + NADPH + 4-Hydroxybenzoate  (cytosol)
   Genes: NC_010628_1_981436_982713

4. mandelate racemase (rxn02688_c0), EC 5.1.2.2
   (S)-Mandelate <=> (R)-Mandelate  (cytosol)

5. (S)-4-Hydroxymandelate racemase (rxn02904_c0), EC 5.1.2.2
   (S)-4-Hydroxymandelate <=> (R)-4-Hydroxymandelate  (cytosol)

6. p-Methylbenzaldehyde:NADP+ oxidoreductase (rxn03601_c0), EC 1.2.1.7
   H2O + NADP + p-Tolualdehyde <=> 2 H+ + NADPH + Toluate  (cytosol)
   Genes: NC_010628_1_1438448_1439881 or NC_010628_1_5750450_5749086 or NC_010628_1_981436_982713

7. Benzaldehyde dehydrogenase (rxn12782_c0), EC 1.2.1.7
   H2O + NAD + p-Tolualdehyde <=> 2 H+ + NADH + Toluate  (cytosol)
   Genes: NC_010628_1_981436_982713

8. rxn03934 (rxn03934_c0), EC 1.2.1.7
   H2O + NADP + o-Tolualdehyde <=> 2 H+ + NADPH + o-Toluate  (cytosol)
   Genes: NC_010628_1_1438448_1439881 or NC_010628_1_5750450_5749086 or NC_010628_1_981436_982713

9. rxn03935 (rxn03935_c0), EC 1.2.1.7
   H2O + NADP + m-Tolualdehyde <=> 2 H+ + NADPH + m-toluate  (cytosol)
   Genes: NC_010628_1_1438448_1439881 or NC_010628_1_5750450_5749086 or NC_010628_1_981436_982713

10. Benzaldehyde dehydrogenase (rxn12781_c0), EC 1.2.1.7
   H2O + NAD + m-Tolualdehyde <=> 2 H+ + NADH + m-toluate  (cytosol)
   Genes: NC_010628_1_981436_982713

11. (S)-2-hydroxy-2-phenylacetate:acceptor 2-oxidoreductase (rxn07479_c0), EC 1.1.99.31
   H+ + FMN + (S)-Mandelate => Benzoylformate + FMNH2  (cytosol)

12. benzoylformate carboxy-lyase (benzaldehyde-forming) (rxn01294_c0), EC 4.1.1.7
   H+ + Benzoylformate => CO2 + Benzaldehyde  (cytosol)

13. Benzaldehyde:NAD+ oxidoreductase (rxn01032_c0), EC 1.2.1.28
   H2O + NAD + Benzaldehyde <=> 2 H+ + NADH + Benzoate  (cytosol)
   Genes: NC_010628_1_1438448_1439881 or NC_010628_1_5750450_5749086

14. benzaldehyde:NADP+ oxidoreductase (rxn01033_c0), EC 1.2.1.7
   H2O + NADP + Benzaldehyde <=> 2 H+ + NADPH + Benzoate  (cytosol)
   Genes: NC_010628_1_981436_982713

15. 3-hydroxybenzaldehyde:NADP+ oxidoreductase (rxn07481_c0), EC 1.2.1.7
   H2O + NADP + 3-Hydroxybenzaldehyde <=> 2 H+ + NADPH + 3-Hydroxybenzoate  (cytosol)
   Genes: NC_010628_1_981436_982713

16. 3-hydroxybenzaldehyde:NAD+ oxidoreductase (rxn07482_c0), EC 1.2.1.28
   H2O + NAD + 3-Hydroxybenzaldehyde <=> 2 H+ + NADH + 3-Hydroxybenzoate  (cytosol)
   Genes: NC_010628_1_1438448_1439881